Cardiolipin Biosynthesis CL(16:0/18:1(9Z)/18:1(9Z)/20:5(5Z,8Z,11Z,14Z,17Z)) (SMP0083641, PW084659)

Organism: Caenorhabditis elegans
Category: Metabolite Pathway / Metabolic

Summary
Cardiolipin (CL) is an important component of the inner mitochondrial membrane where it constitutes about 20% of the total lipid composition. It is essential for the optimal function of numerous enzymes that are involved in mitochondrial energy metabolism (Wikipedia). Cardiolipin biosynthesis occurs mainly in the mitochondria, but there also exists an alternative synthesis route for CDP-diacylglycerol that takes place in the endoplasmic reticulum. This second route may supplement this pathway. All membrane-localized enzymes are coloured dark green in the image. First, dihydroxyacetone phosphate (or glycerone phosphate) from glycolysis is used by the cytosolic enzyme glycerol-3-phosphate dehydrogenase [NAD(+)] to synthesize sn-glycerol 3-phosphate. Second, the mitochondrial outer membrane enzyme glycerol-3-phosphate acyltransferase esterifies an acyl-group to the sn-1 position of sn-glycerol 3-phosphate to form 1-acyl-sn-glycerol 3-phosphate (lysophosphatidic acid or LPA). Third, the enzyme 1-acyl-sn-glycerol-3-phosphate acyltransferase converts LPA into phosphatidic acid (PA or 1,2-diacyl-sn-glycerol 3-phosphate) by esterifying an acyl-group to the sn-2 position of the glycerol backbone. PA is then transferred to the inner mitochondrial membrane to continue cardiolipin synthesis. Fourth, magnesium-dependent phosphatidate cytidylyltransferase catalyzes the conversion of PA into CDP-diacylglycerol. Fifth, CDP-diacylglycerol--glycerol-3-phosphate 3-phosphatidyltransferase synthesizes phosphatidylglycerophosphate (PGP). Sixth, phosphatidylglycerophosphatase and protein-tyrosine phosphatase dephosphorylates PGP to form phosphatidylglycerol (PG). Last, cardiolipin synthase catalyzes the synthesis of cardiolipin by transferring a phosphatidyl group from a second CDP-diacylglycerol to PG.

Steps
1. NADH + Dihydroxyacetone phosphate + Hydrogen Ion => NAD + Glycerol 3-phosphate; catalysed by Glycerol-3-phosphate dehydrogenase [NAD(+)], cytoplasmic (gpdh-2)
2. Palmityl-CoA + Glycerol 3-phosphate => Coenzyme A + LPA(16:0/0:0); catalysed by Probable glycerol-3-phosphate acyltransferase, mitochondrial (acl-6)
3. Oleoyl-CoA + LPA(16:0/0:0) => Coenzyme A + PA(16:0/18:1(9Z)); catalysed by Putative 1-acyl-sn-glycerol-3-phosphate acyltransferase acl-1 (acl-1)
4. Transport: PA(16:0/18:1(9Z)) [Mitochondrial Outer Membrane] => PA(16:0/18:1(9Z)) [Mitochondrial Inner Membrane]
5. PA(16:0/18:1(9Z)) + Cytidine triphosphate => CDP-DG(16:0/18:1(9Z)) + Pyrophosphate; catalysed by Phosphatidate cytidylyltransferase (cdgs-1); EC 2.7.7.41
6. CDP-DG(16:0/18:1(9Z)) + Glycerol 3-phosphate => Cytidine monophosphate + PGP(16:0/18:1(9Z)); catalysed by CDP-diacylglycerol--glycerol-3-phosphate 3-phosphatidyltransferase (pgs-1); EC 2.7.8.5
7. Water + PGP(16:0/18:1(9Z)) => PG(16:0/18:1(9Z)) + Phosphate; catalysed by Uncharacterized protein (F13D11.3)
8. PG(16:0/18:1(9Z)) + CDP-DG(18:1(9Z)/20:5(5Z,8Z,11Z,14Z,17Z)) => Cytidine monophosphate + CL(16:0/18:1(9Z)/18:1(9Z)/20:5(5Z,8Z,11Z,14Z,17Z)); catalysed by Probable cardiolipin synthase (CMP-forming) (crls-1)

Linked pathways
Glycolysis via Dihydroxyacetone phosphate

Proteins
Probable glycerol-3-phosphate dehydrogenase 2 (gpdh-2, P34517); Probable cardiolipin synthase (CMP-forming) (crls-1, O01916); Uncharacterized protein (F13D11.3, Q19388); CDP-diacylglycerol--glycerol-3-phosphate 3-phosphatidyltransferase (pgs-1, Q9BL79); Phosphatidate cytidylyltransferase (cdgs-1, P53439); Putative 1-acyl-sn-glycerol-3-phosphate acyltransferase acl-1 (acl-1, Q93841); Probable glycerol-3-phosphate acyltransferase, mitochondrial (acl-6, Q22949)

Metabolites
CDP-DG(16:0/18:1(9Z)); CDP-DG(18:1(9Z)/20:5(5Z,8Z,11Z,14Z,17Z)); CL(16:0/18:1(9Z)/18:1(9Z)/20:5(5Z,8Z,11Z,14Z,17Z)); Coenzyme A; Cytidine monophosphate; Cytidine triphosphate; Dihydroxyacetone phosphate; Glycerol 3-phosphate; Hydrogen Ion; LPA(16:0/0:0); NAD; NADH; Oleoyl-CoA; PA(16:0/18:1(9Z)); PG(16:0/18:1(9Z)); PGP(16:0/18:1(9Z)); Palmityl-CoA; Phosphate; Pyrophosphate; Water

References
PMID 22409430, PMID 28978773, PMID 26121959, PMID 7906398, PMID 9851916, PMID 24449268